2702.330 (emmamglass/Gardnerella_Pangenome): Pantothenate and CoA biosynthesis
Organism: Gardnerella vaginalis
8 reactions and 6 genes.
The model file names no subsystems; reactions are grouped by the subsystem or pathway that their identifiers have in BiGG, VMH, KEGG or MetaCyc, so a group may be only a fragment of its pathway.
Gene identifiers with a prefix, such as gvh:HMPREF9231_0081, appear to be sequence matches in KEGG and can belong to other species.

1. (R)-Pantoate:NADP+ 2-oxidoreductase (rxn37906_c), EC 1.1.1.169
   Pantoate + NADP <-> 2-Dehydropantoate + NADPH + H+  (cytosol)
   Genes: gvh:HMPREF9231_0081

2. CoA:apo-[acyl-carrier-protein] pantetheinephosphotransferase (rxn06023_c), EC 2.7.8.-, 2.7.8.7
   apo-ACP + CoA <-> Adenosine 3-5-bisphosphate + ACP  (cytosol)
   Genes: gvg:HMPREF0421_21225

3. ATP:pantothenate 4'-phosphotransferase (rxn02128_c), EC 2.7.1.33, 2.7.1.34
   Pantetheine + ATP <-> Phosphopantetheine + ADP + H+  (cytosol)
   Genes: gvg:HMPREF0421_20922

4. Pantetheine-Phosphate Adenylyltransferase (rxn32643_c), EC 2.7.7.3
   ATP + Phosphopantetheine -> PPi + Dephospho-CoA  (cytosol)
   Genes: gvh:HMPREF9231_0402

5. Dephospho-Coa Kinase (rxn33067_c), EC 2.7.1.24
   Dephospho-CoA + ATP -> ADP + CoA + H+  (cytosol)
   Genes: gvh:HMPREF9231_0594

6. ATP:pantothenate 4'-phosphotransferase (rxn12510_c), EC 2.7.1.33
   PAN + ATP <-> 4-phosphopantothenate + ADP + H+  (cytosol)
   Genes: gvg:HMPREF0421_20922

7. ATP:pantothenate 4'-phosphotransferase (rxn03047_c), EC 2.7.1.33
   N-Pantothenoylcysteine + ATP <-> (R)-4'-Phosphopantothenoyl-L-cysteine + ADP + H+  (cytosol)
   Genes: gvg:HMPREF0421_20922

8. Acetolactate Synthase (rxn33164_c), EC 2.2.1.6
   2 Pyruvate + H+ -> ALCTT + CO2  (cytosol)
   Genes: gvg:HMPREF0421_20896

Genes: gvh:HMPREF9231_0081, gvh:HMPREF9231_0594, gvg:HMPREF0421_21225, gvg:HMPREF0421_20922, gvg:HMPREF0421_20896, gvh:HMPREF9231_0402